blankName (QuantitativeBiology/ai-hackathon-humangem), a genome-scale metabolic model of Homo sapiens: subsystems with one or two reactions

Fatty acid desaturation (odd-chain)
1. MAR02288, EC 1.14.19.1
   H+ + heptadecanoyl-CoA + NADPH + O2 → (10Z)-heptadecenoyl-CoA + 2 H2O + NADP+  (cytosol)
   Genes: SCD or SCD5
2. MAR02289, EC 1.14.19.1
   H+ + heptadecanoyl-CoA + NADPH + O2 → 9-heptadecenoyl-CoA + 2 H2O + NADP+  (cytosol)
   Genes: SCD or SCD5

Beta oxidation of odd-chain fatty acids (peroxisomal)
1. MAR03056
   10 CoA + 10 FAD + 10 H2O + 10 NAD+ + tricosanoyl-CoA → 10 acetyl-CoA + 10 FADH2 + 10 H+ + 10 NADH + propanoyl-CoA  (peroxisome)
   Evidence: PMID 16756494

Glyoxylate and dicarboxylate metabolism
1. hydrogen-peroxide:hydrogen-peroxide oxidoreductase, EC 1.11.1.6
   2 H2O2 → 2 H2O + O2  (peroxisome)
   Genes: CAT or ABTB2
   Evidence: PMID 12054464, 1657986

Alkaloids biosynthesis
1. Ecgonine Isomerase, Endoplasmatic Reticulum
   ecgonine ⇌ Pseudoecgonine  (endoplasmic reticulum)
   Evidence: PMID 8572717
2. Pseudoecgonine Coenzyme A Transferase, Endoplasmatic Reticulum
   ATP + CoA + H+ + Pseudoecgonine → AMP + PPi + Pseudoecgonyl Coenzyme A  (endoplasmic reticulum)
   Evidence: PMID 8572717

Vitamin C metabolism
1. D-Glucuronolactone:NAD+ Oxidoreductase, Mitochondrial, EC 1.5.1.12
   2 H2O + NAD+ + D-glucurono-6,3-lactone → 3 H+ + NADH + D-glucarate  (mitochondria)
   Genes: ALDH2 or ALDH1B1 or ALDH4A1
   Evidence: PMID 3779687
2. MAR03265, EC 1.1.1.188
   monodehydroascorbate → dehydroascorbic acid + H+  (cytosol)
   Evidence: PMID 11160563

Urea cycle
1. MAR02527
   4-aminobutanal ⇌ 1-pyrroline + H2O  (cytosol)
   Evidence: PMID 10047787, 7040832

Vitamin B2 metabolism
1. FAD Diphosphatase
   FAD + H2O → AMP + 2 H+ + FMN  (extracellular)
   Genes: ENPP1
2. Ferroxidase
   4 Fe2+ + 4 H+ + O2 → 4 Fe3+ + 2 H2O  (cytosol)
   Genes: HEPH
   Note: https://books.google.se/books/about/Advanced_Nutrition_and_Human_Metabolism.html?id=6CBrPX8oIX8C Sareen S. Gropper, Jack L. Smith, James L. Groff (2009) Advanced nutrition and human metabolism, Wadsworth cengage learning, 5th edition, page 472-476.

Triacylglycerol synthesis
1. Acyl-DHAP Reductase, EC 1.1.1.101
   acylglycerone-phosphate + H+ + NADPH → NADP+ + Lysophosphatidic Acid  (peroxisome)
   Evidence: PMID 23026158, 15376627

Hippurate metabolism
1. Benzoyl Coenzyme A Formation
   ATP + CoA + benzoate → AMP + PPi + Benzoyl Coenzyme A  (mitochondria)
   Evidence: PMID 20849615, 23342949
2. Hippurate (Benzoylglycinate) Formation
   glycine + Benzoyl Coenzyme A → CoA + H+ + hippurate  (mitochondria)
   Evidence: PMID 20849615, 23342949

octane oxidation
1. MAR20017, EC 1.2.1.3, 1.2.1.48, 1.2.1.5
   H2O + NAD+ + octanal → 2 H+ + NADH + octanoic acid  (cytosol)
   Genes: ALDH3B2 or ALDH3B2 or ALDH3B1 or ALDH3A2
2. MAR20061, EC 1.2.1.3, 1.2.1.48, 1.2.1.5
   H2O + NAD+ + octanal → 2 H+ + NADH + octanoic acid  (endoplasmic reticulum)
   Genes: ALDH3A2

Toluene degradation
1. MAR20038, EC 1.2.1.7
   H2O + NADP+ + benzaldehyde → benzoate + 2 H+ + NADPH  (cytosol)
   Genes: ALDH3B1
2. MAR20039, EC 1.2.1.28
   H2O + NAD+ + benzaldehyde → benzoate + 2 H+ + NADH  (cytosol)
   Genes: ALDH3B1

Insect hormone biosynthesis
1. MAR20064, EC 1.2.1.94
   H2O + NAD+ + 2-trans,6-trans-farnesal → 2 H+ + NADH + (2E,6E)-farnesoate  (endoplasmic reticulum)
   Genes: ALDH3A2
2. MAR20065, EC 1.2.1.94
   2-trans,6-trans-farnesal + H2O + NAD+ → 2 H+ + NADH + (2E,6E)-farnesoate  (cytosol)
   Genes: ALDH3A2

Fatty acid degradation
1. MAR20068
   4-oxoretinol + NAD+ → H+ + NADH + all-trans-4-oxoretinal  (cytosol)
   Genes: ADH1B

Pentose Phosphate Pathway
1. MAR20070, EC 3.1.3.11
   H2O + sedoheptulose-1,7-bisphosphate → Pi + sedoheptulose-7-phosphate  (cytosol)
   Genes: FBP2 or FBP1
   Evidence: PMID 6998788
   Note: https://doi.org/10.1007/BF02702726